One subsystem of Path2Models BMID000000142834, a genome-scale metabolic model of Sulfolobus solfataricus (strain 98/2): 17 reactions and 13 genes.
The model assigns no subsystems; reactions are grouped by the KEGG pathway of their KEGG reaction, so a group may be only a fragment of its pathway. Arrows are two-way because the pipeline did not curate directions.

- D-fructofuranose 1,6-bisphosphate(4-) ⇌ D-glyceraldehyde 3-phosphate + glycerone phosphate in the intracellular. D-fructose-1,6-bisphosphate D-glyceraldehyde-3-phosphate-lyase (glycerone-phosphate-forming) (EC 4.1.2.13), encoded by Ssol_0962 or Ssol_1263.
- glycerone phosphate ⇌ D-glyceraldehyde 3-phosphate in the intracellular. D-glyceraldehyde-3-phosphate aldose-ketose-isomerase (EC 5.3.1.1), encoded by Ssol_0401.
- H(+) + NADH(2-) + 3-phosphonato-D-glyceroyl phosphate(4-) ⇌ D-glyceraldehyde 3-phosphate + NAD(+) + phosphate in the intracellular. D-glyceraldehyde-3-phosphate:NAD+ oxidoreductase (phosphorylating) (EC 1.2.1.12, 1.2.1.13, 1.2.1.59), encoded by Ssol_1613.
- H(+) + 3-phosphonato-D-glyceroyl phosphate(4-) + NADPH ⇌ NADP(+) + D-glyceraldehyde 3-phosphate + phosphate in the intracellular. D-glyceraldehyde-3-phosphate:NADP+ oxidoreductase (phosphorylating) (EC 1.2.1.13, 1.2.1.59), encoded by Ssol_1613.
- sedoheptulose 7-phosphate(2-) + D-glyceraldehyde 3-phosphate ⇌ D-xylulose 5-phosphate(2-) + D-ribose 5-phosphate in the intracellular. Sedoheptulose-7-phosphate:D-glyceraldehyde-3-phosphate glycolaldehyde transferase (EC 2.2.1.1), encoded by Ssol_1276 or Ssol_1277.
- D-ribulose 5-phosphate(2-) ⇌ D-ribose 5-phosphate in the intracellular. D-ribose-5-phosphate aldose-ketose-isomerase (EC 5.3.1.20, 5.3.1.6), encoded by Ssol_1958.
- D-xylulose 5-phosphate(2-) + D-erythrose 4-phosphate(2-) ⇌ D-glyceraldehyde 3-phosphate + beta-D-fructofuranose 6-phosphate(2-) in the intracellular. D-Fructose 6-phosphate:D-glyceraldehyde-3-phosphate glycolaldehyde transferase (EC 2.2.1.1), encoded by Ssol_1276 or Ssol_1277.
- H2O + D-fructofuranose 1,6-bisphosphate(4-) ⇌ beta-D-fructofuranose 6-phosphate(2-) + phosphate in the intracellular. D-Fructose-1,6-bisphosphate 1-phosphohydrolase (EC 3.1.3.11), encoded by Ssol_1263.
- H(+) + oxaloacetate + NADPH ⇌ NADP(+) + (S)-malate in the intracellular. (S)-malate:NADP+ oxidoreductase (EC 1.1.1.299, 1.1.1.82), encoded by Ssol_0394.
- H(+) + NADH(2-) + oxaloacetate ⇌ NAD(+) + (S)-malate in the intracellular. (S)-malate:NAD+ oxidoreductase (EC 1.1.1.299, 1.1.1.37, 1.1.1.38), encoded by Ssol_0394.
- NAD(+) + (S)-malate ⇌ NADH(2-) + CO(2) + pyruvate in the intracellular. (S)-malate:NAD+ oxidoreductase (decarboxylating) (EC 1.1.1.38, 1.1.1.39, 1.1.1.40, 4.1.1.3), encoded by Ssol_0671.
- H(+) + oxaloacetate + phosphate ⇌ CO(2) + H2O + phosphoenolpyruvate in the intracellular. phosphate:oxaloacetate carboxy-lyase (adding phosphate;phosphoenolpyruvate-forming) (EC 4.1.1.31), encoded by Ssol_0074 or Ssol_0343.
- CO(2) + ADP + phosphoenolpyruvate ⇌ ATP + oxaloacetate in the intracellular. ATP:oxaloacetate carboxy-lyase (transphosphorylating;phosphoenolpyruvate-forming) (EC 4.1.1.49), encoded by Ssol_0074 or Ssol_0343.
- oxaloacetate + L-glutamate ⇌ 2-oxoglutarate + L-aspartate(1-) in the intracellular. L-Aspartate:2-oxoglutarate aminotransferase (EC 2.6.1.1), encoded by Ssol_1877.
- pyruvate + L-glutamate ⇌ 2-oxoglutarate + L-alanine zwitterion in the intracellular. L-Alanine:2-oxoglutarate aminotransferase (EC 2.6.1.2), encoded by Ssol_1877.
- D-erythrose 4-phosphate(2-) + glycerone phosphate ⇌ sedoheptulose 1,7-bisphosphate(4-) in the intracellular. Sedoheptulose 1,7-bisphosphate D-glyceraldehyde-3-phosphate-lyase (EC 4.1.2.-, 4.1.2.13), encoded by Ssol_0962 or Ssol_1263.
- 3-phosphonato-D-glyceroyl phosphate(4-) + ADP ⇌ 3-phospho-D-glycerate + ATP in the intracellular. ATP:3-phospho-D-glycerate 1-phosphotransferase (EC 2.7.2.3), encoded by Ssol_1614.

Genes: Ssol_0962, Ssol_1263, Ssol_0401, Ssol_1614, Ssol_1613, Ssol_0394, Ssol_1276, Ssol_1277, Ssol_1958, Ssol_1877, Ssol_0074, Ssol_0343, Ssol_0671

Subsystem: Carbon fixation in photosynthetic organisms